modelPP_Amylase (edkerk/pcSecYeastSpecies): Cofactor and Prosthetic Group Biosynthesis
Organism: Komagataella phaffii GS115
6 reactions.
The model file names no subsystems; reactions are grouped by the subsystem or pathway that their identifiers have in BiGG, VMH, KEGG or MetaCyc, so a group may be only a fragment of its pathway.

1. Dihydroneopterin triphosphate pyrophosphatase (DNTPPA), EC 3.6.1.67
   H2O + 2-Amino-4-hydroxy-6-(erythro-1,2,3-trihydroxypropyl)dihydropteridine triphosphate -> Diphosphate + H+ + Dihydroneopterin monophosphate  (cytoplasm)

2. FMN reductase (FMNRx), EC 1.5.1.-, 1.5.1.36, 1.5.1.39
   H+ + NADH + FMN -> NAD+ + Reduced FMN  (cytoplasm)

3. aspartate 1-decarboxylase (ASP1DC), EC 4.1.1.11, 4.1.1.15
   H+ + L-Aspartate -> CO2 + beta-Alanine  (cytoplasm)

4. NAD nucleosidase (NADN), EC 3.2.2.5, 3.2.2.6, 3.5.1.-
   H2O + NAD+ -> H+ + Nicotinamide + ADP-ribose  (cytoplasm)

5. NADP phosphatase (NADPPPS), EC 3.1.3.-, 3.1.3.1, 3.1.3.2
   H2O + NADP -> Phosphate + NAD+  (cytoplasm)

6. quinolinate synthase (QULNS), EC 2.5.1.72
   Iminoaspartate + Dihydroxyacetone phosphate -> 2 H2O + Phosphate + Quinolinate  (cytoplasm)